One subsystem of SRR9220271.asm1 (Gibbons-Lab/2021_microbiome_course_data), a genome-scale metabolic model of an organism or community that the file does not name: 10 reactions and 10 genes.
The model file names no subsystems; reactions are grouped by the subsystem or pathway that their identifiers have in BiGG, VMH, KEGG or MetaCyc, so a group may be only a fragment of its pathway.

1. Glycerate kinase, EC 2.7.1.165, 2.7.1.31
   ATP + (R)-Glycerate => D-Glycerate 2-phosphate + ADP + H+  (cytosol)
   Genes: k141_49_20 or k141_53_27

2. Phosphoglycerate dehydrogenase, EC 1.1.1.95
   3-Phospho-D-glycerate + Nicotinamide adenine dinucleotide => 3-Phosphohydroxypyruvate + H+ + Nicotinamide adenine dinucleotide - reduced  (cytosol)
   Genes: k141_27_117 or k141_36_14

3. Phosphoserine transaminase, EC 2.6.1.52
   3-Phosphohydroxypyruvate + L-Glutamate => 2-Oxoglutarate + O-Phospho-L-serine  (cytosol)

4. Phosphoserine phosphatase (L-serine), EC 3.1.3.3
   H2O + O-Phospho-L-serine => Phosphate + L-Serine  (cytosol)
   Genes: k141_53_111

5. Glycine hydroxymethyltransferase, reversible, EC 2.1.2.1
   L-Serine + 5,6,7,8-Tetrahydrofolate <=> Glycine + H2O + 5,10-Methylenetetrahydrofolate  (cytosol)
   Genes: k141_49_120

6. Glycine C-acetyltransferase, EC 2.3.1.29, 2.3.1.37
   Acetyl-CoA + Glycine <=> L-2-Amino-3-oxobutanoate + Coenzyme A  (cytosol)
   Genes: k141_14_61

7. L-serine deaminase, EC 4.3.1.15, 4.3.1.17, 4.3.1.19
   L-Serine => Ammonium + Pyruvate  (cytosol)
   Genes: k141_65_9 or (k141_65_10 and k141_65_9)

8. Sarcosine oxidase, EC 1.5.3.1
   H2O + O2 + Sarcosine => Formaldehyde + Glycine + Hydrogen peroxide  (cytosol)

9. D-serine deaminase, EC 4.3.1.18
   D-Serine => Ammonium + Pyruvate  (cytosol)
   Genes: k141_65_9

10. L-threonine dehydrogenase, EC 1.1.1.103
   Nicotinamide adenine dinucleotide + L-Threonine => L-2-Amino-3-oxobutanoate + H+ + Nicotinamide adenine dinucleotide - reduced  (cytosol)
   Genes: k141_14_62

Subsystem: Glycine and Serine Metabolism